AGORA 1.03 Ruminococcus flavefaciens FD-1: Starch and sucrose metabolism
Organism: Ruminococcus flavefaciens FD-1
13 reactions and 15 genes.

reaction | equation | compartment | EC | gene rule | PMID
AMALT1: Amylomaltase (maltotriose) | Maltose + maltotriose => D-glucose + Maltotetraose | cytosol | 2.4.1.25 | g.2724.peg.2556 | -
MADGBG: beta-glucosidase (methyl-alpha-D-glucoside) | H2O + alpha-Methyl-D-glucoside <=> D-glucose + methanol | cytosol | - | g.2724.peg.1352 or g.2724.peg.3186 | -
MBDGBG: beta-glucosidase | H2O + beta-Methylglucoside <=> D-glucose + methanol | cytosol | - | g.2724.peg.3186 or g.2724.peg.1352 | -
AMALT2: Amylomaltase (maltotetraose) | Maltose + Maltotetraose => D-glucose + maltopentaose | cytosol | 2.4.1.25 | g.2724.peg.2556 | -
AMALT3: Amylomaltase (maltopentaose) | Maltose + maltopentaose => D-glucose + Maltohexaose | cytosol | 2.4.1.25 | g.2724.peg.2556 | -
AMALT4: Amylomaltase (maltohexaose) | Maltose + Maltohexaose => D-glucose + maltoheptaose | cytosol | 2.4.1.25 | g.2724.peg.2556 | -
BGLA: 1,4-beta-D-Glucan glucohydrolase | cellobiose + H2O => 2 D-glucose | cytosol | 3.2.1.21, 3.2.1.74 | g.2724.peg.3186 or g.2724.peg.1352 | -
BGLAr: 1,4-beta-D-Glucan glucohydrolase, reversible | cellobiose + H2O <=> 2 beta D-glucose | cytosol | - | g.2724.peg.1352 or g.2724.peg.3186 | -
GLCS1: glycogen synthase (ADPGlc) | ADP alpha-D-glucoside(2-) => ADP + Glycogen + H+ | cytosol | 2.4.1.21 | g.2724.peg.407 or g.2724.peg.180 | -
GLCP: glycogen phosphorylase | Glycogen + phosphate => D-Glucose 1-phosphate | cytosol | - | g.2724.peg.744 or g.2724.peg.995 or g.2724.peg.2212 | -
G16BPS: 3 phospho D glyceroyl phosphate alpha D glucose 1 phosphate 6 phosphotransferase | 3-Phospho-D-glyceroyl phosphate + D-Glucose 1-phosphate <=> 3-Phospho-D-glycerate + Alpha-D-Glucose 1,6-bisphosphate | cytosol | - | g.2724.peg.1693 or g.2724.peg.1070 | -
MALT: Alpha-Glucosidase | H2O + Maltose => 2 D-glucose | cytosol | 3.2.1.20 | g.2724.peg.2301 or g.2724.peg.3196 | -
MALTATr: maltose O-acetyltransferase | Acetyl-CoA + Maltose <=> Acetyl-maltose + CoA | cytosol | 2.3.1.79 | ((g.2724.peg.3950 or g.2724.peg.1742)) or ((g.2724.peg.2199)) | -

Genes: g.2724.peg.2556, g.2724.peg.3186, g.2724.peg.1352, g.2724.peg.1693, g.2724.peg.1070, g.2724.peg.744, g.2724.peg.995, g.2724.peg.2212, g.2724.peg.407, g.2724.peg.180, g.2724.peg.2301, g.2724.peg.3196, g.2724.peg.3950, g.2724.peg.1742, g.2724.peg.2199